Methionine and cysteine metabolism in Staphylococcus aureus M0531
Subsystem of AGORA2 Staphylococcus aureus M0531, a genome-scale metabolic model of Staphylococcus aureus M0531, version 2.01. It holds 19 reactions and 21 genes.

reaction | equation | compartment | EC | gene rule | PMID
5MTHCYST: Methyltransferase | 5 Methyltetrahydropteroyltri L glutamate + S-Adenosyl-L-homocysteine + H+ ⇌ S-Adenosyl-L-methionine + Tetrahydropteroyltri L glutamate | cytosol | 2.1.1.- | U1O_RS16610 | -
AHCYSNS_r: S-adenosylhomocysteine nucleosidase reversible | S-Adenosyl-L-homocysteine + H2O ⇌ Adenine + S-Ribosyl-L-homocysteine | cytosol | 3.2.2.9 | U1O_RS09430 and U1O_RS09430 | -
RHCCE: S-ribosylhomocysteine cleavage enzyme | S-Ribosyl-L-homocysteine → 4,5-dihydroxy-2,3-pentanedione + L-homocysteine | cytosol | 4.4.1.21 | U1O_RS12105 | -
CYSTS: Cystathionine Beta-Synthase | L-homocysteine + L-serine → L-cystathionine + H2O | cytosol | 4.2.1.22 | 1158683.3.2602_8.peg or 1158683.3.2656_5.peg | -
CYSTGL: Cystathionine G-Lyase | L-cystathionine + H2O → 2-Oxobutanoate + L-cysteine + Ammonium | cytosol | 4.4.1.1 | U1O_RS16995 | -
SHSL4r: O-succinylhomoserine lyase (elimination), reversible | H2O + O-Succinyl-L-homoserine ⇌ 2-Oxobutanoate + H+ + Ammonium + Succinate | cytosol | 4.2.99.9 | U1O_RS16625 | -
SHSL1r: O-succinylhomoserine lyase reversible | L-cysteine + O-Succinyl-L-homoserine ⇌ L-cystathionine + H+ + Succinate | cytosol | 4.2.99.9 | U1O_RS16625 | -
CYSTL: cystathionine b-lyase | L-cystathionine + H2O → L-homocysteine + Ammonium + Pyruvate | cytosol | 4.4.1.8 | 1158683.3.2522_18.peg | -
METS: Methionine Synthase | 5-Methyltetrahydrofolate + L-homocysteine → H+ + L-methionine + 5,6,7,8-Tetrahydrofolate | cytosol | 2.1.1.13 | - | -
METAT: Methionine Adenosyltransferase | ATP + H2O + L-methionine → S-Adenosyl-L-methionine + phosphate + Diphosphate | cytosol | 2.5.1.6 | U1O_RS10320 | -
METSOXR1r: L-methionine-S-oxide reductase, reversible | L-Methionine Sulfoxide + Reduced thioredoxin ⇌ H2O + L-methionine + Oxidized thioredoxin | cytosol | 1.8.4.13, 1.8.4.14 | U1O_RS08280 or U1O_RS14715 | -
CYSS3r: cysteine synthase (Thiosulfate) | O-Acetyl-L-serine + Reduced thioredoxin + thiosulfate(2-) ⇌ Acetate + L-cysteine + H+ + Sulfite + Oxidized thioredoxin | cytosol | 2.5.1.47 | U1O_RS15420 or U1O_RS17275 | -
CYSDS: Cysteine Desulfhydrase | L-cysteine + H2O → Hydrogen sulfide + Ammonium + Pyruvate | cytosol | 4.4.1.1 | U1O_RS16995 or U1O_RS16620 | -
CYSS: cysteine synthase | O-Acetyl-L-serine + Hydrogen sulfide → Acetate + L-cysteine + H+ | cytosol | 2.5.1.47 | 1158683.3.2602_8.peg or 1158683.3.2656_5.peg | -
METB1: O-Acetyl-L-homoserine succinate-lyase (adding cysteine) | O-Acetyl-L-homoserine + L-cysteine → Acetate + L-cystathionine + H+ | cytosol | 2.5.1.48 | 1158683.3.2523.peg | -
MTHPTGHM: 5 methyltetrahydropteroyltriglutamate homocysteine S methyltransferase | 5 Methyltetrahydropteroyltri L glutamate + L-homocysteine → L-methionine + Tetrahydropteroyltri L glutamate | cytosol | 2.1.1.14 | 1158683.3.2520_18.peg | -
HSERTA: homoserine O-trans-acetylase | Acetyl-CoA + L-homoserine ⇌ O-Acetyl-L-homoserine + CoA | cytosol | 2.3.1.31 | 1158683.3.2193.peg | -
SERATi: Serine acetyltransferase (EC 2.3.1.30) | Acetyl-CoA + L-serine → O-Acetyl-L-serine + CoA | cytosol | 2.3.1.30 | 1158683.3.12_1.peg or 1158683.3.814_3.peg | -
r0060: L-Serine Ammonia-Lyase Ec:4.3.1.17 | L-serine → Ammonium + Pyruvate | cytosol | 4.3.1.17 | U1O_RS14075 and U1O_RS14080 | -